Cardiolipin Biosynthesis CL(18:3(9Z,12Z,15Z)/18:3(9Z,12Z,15Z)/20:0/20:3(5Z,8Z,11Z)) (SMP0086519, PW087538)

Organism: Caenorhabditis elegans
Category: Metabolite Pathway / Metabolic

Steps:
1. NADH + Dihydroxyacetone phosphate + Hydrogen Ion => NAD + Glycerol 3-phosphate; catalyst: Glycerol-3-phosphate dehydrogenase [NAD(+)], cytoplasmic (gpdh-2)
2. alpha-Linolenoyl-CoA + Glycerol 3-phosphate => Coenzyme A + LPA(18:3(9Z,12Z,15Z)/0:0); catalyst: Probable glycerol-3-phosphate acyltransferase, mitochondrial (acl-6)
3. alpha-Linolenoyl-CoA + LPA(18:3(9Z,12Z,15Z)/0:0) => Coenzyme A + PA(18:3(9Z,12Z,15Z)/18:3(9Z,12Z,15Z)); catalyst: Putative 1-acyl-sn-glycerol-3-phosphate acyltransferase acl-1 (acl-1)
4. Transport: PA(18:3(9Z,12Z,15Z)/18:3(9Z,12Z,15Z)) [Mitochondrial Outer Membrane] => PA(18:3(9Z,12Z,15Z)/18:3(9Z,12Z,15Z)) [Mitochondrial Inner Membrane]
5. Cytidine triphosphate + PA(18:3(9Z,12Z,15Z)/18:3(9Z,12Z,15Z)) => CDP-DG(18:3(9Z,12Z,15Z)/18:3(9Z,12Z,15Z)) + Pyrophosphate; catalyst: Phosphatidate cytidylyltransferase (cdgs-1); EC 2.7.7.41
6. CDP-DG(18:3(9Z,12Z,15Z)/18:3(9Z,12Z,15Z)) + Glycerol 3-phosphate => Cytidine monophosphate + PGP(18:3(9Z,12Z,15Z)/18:3(9Z,12Z,15Z)); catalyst: CDP-diacylglycerol--glycerol-3-phosphate 3-phosphatidyltransferase (pgs-1); EC 2.7.8.5
7. Water + PGP(18:3(9Z,12Z,15Z)/18:3(9Z,12Z,15Z)) => PG(18:3(9Z,12Z,15Z)/18:3(9Z,12Z,15Z)) + Phosphate; catalyst: Uncharacterized protein (F13D11.3)
8. PG(18:3(9Z,12Z,15Z)/18:3(9Z,12Z,15Z)) + CDP-DG(20:0/20:3(5Z,8Z,11Z)) => Cytidine monophosphate + CL(18:3(9Z,12Z,15Z)/18:3(9Z,12Z,15Z)/20:0/20:3(5Z,8Z,11Z)); catalyst: Probable cardiolipin synthase (CMP-forming) (crls-1)

Linked pathways:
Glycolysis via Dihydroxyacetone phosphate

Proteins:
Probable glycerol-3-phosphate dehydrogenase 2 (gpdh-2, P34517); Probable cardiolipin synthase (CMP-forming) (crls-1, O01916); Uncharacterized protein (F13D11.3, Q19388); CDP-diacylglycerol--glycerol-3-phosphate 3-phosphatidyltransferase (pgs-1, Q9BL79); Phosphatidate cytidylyltransferase (cdgs-1, P53439); Putative 1-acyl-sn-glycerol-3-phosphate acyltransferase acl-1 (acl-1, Q93841); Probable glycerol-3-phosphate acyltransferase, mitochondrial (acl-6, Q22949)

Metabolites:
CDP-DG(18:3(9Z,12Z,15Z)/18:3(9Z,12Z,15Z)); CDP-DG(20:0/20:3(5Z,8Z,11Z)); CL(18:3(9Z,12Z,15Z)/18:3(9Z,12Z,15Z)/20:0/20:3(5Z,8Z,11Z)); Coenzyme A; Cytidine monophosphate; Cytidine triphosphate; Dihydroxyacetone phosphate; Glycerol 3-phosphate; Hydrogen Ion; LPA(18:3(9Z,12Z,15Z)/0:0); NAD; NADH; PA(18:3(9Z,12Z,15Z)/18:3(9Z,12Z,15Z)); PG(18:3(9Z,12Z,15Z)/18:3(9Z,12Z,15Z)); PGP(18:3(9Z,12Z,15Z)/18:3(9Z,12Z,15Z)); Phosphate; Pyrophosphate; Water; alpha-Linolenoyl-CoA

Summary:
Cardiolipin (CL) is an important component of the inner mitochondrial membrane where it constitutes about 20% of the total lipid composition. It is essential for the optimal function of numerous enzymes that are involved in mitochondrial energy metabolism (Wikipedia). Cardiolipin biosynthesis occurs mainly in the mitochondria, but there also exists an alternative synthesis route for CDP-diacylglycerol that takes place in the endoplasmic reticulum. This second route may supplement this pathway. All membrane-localized enzymes are coloured dark green in the image. First, dihydroxyacetone phosphate (or glycerone phosphate) from glycolysis is used by the cytosolic enzyme glycerol-3-phosphate dehydrogenase [NAD(+)] to synthesize sn-glycerol 3-phosphate. Second, the mitochondrial outer membrane enzyme glycerol-3-phosphate acyltransferase esterifies an acyl-group to the sn-1 position of sn-glycerol 3-phosphate to form 1-acyl-sn-glycerol 3-phosphate (lysophosphatidic acid or LPA). Third, the enzyme 1-acyl-sn-glycerol-3-phosphate acyltransferase converts LPA into phosphatidic acid (PA or 1,2-diacyl-sn-glycerol 3-phosphate) by esterifying an acyl-group to the sn-2 position of the glycerol backbone. PA is then transferred to the inner mitochondrial membrane to continue cardiolipin synthesis. Fourth, magnesium-dependent phosphatidate cytidylyltransferase catalyzes the conversion of PA into CDP-diacylglycerol. Fifth, CDP-diacylglycerol--glycerol-3-phosphate 3-phosphatidyltransferase synthesizes phosphatidylglycerophosphate (PGP). Sixth, phosphatidylglycerophosphatase and protein-tyrosine phosphatase dephosphorylates PGP to form phosphatidylglycerol (PG). Last, cardiolipin synthase catalyzes the synthesis of cardiolipin by transferring a phosphatidyl group from a second CDP-diacylglycerol to PG.

References:
PMID 22409430, PMID 28978773, PMID 26121959, PMID 7906398, PMID 9851916, PMID 24449268